Flavonoid, isoflavonoid, and polyphenol metabolism in Streptococcus mutans SF12
Subsystem of AGORA2 Streptococcus mutans SF12, a genome-scale metabolic model of Streptococcus mutans SF12, version 2.01. It holds 15 reactions and 12 genes.

- S-Adenosyl-L-methionine + zymosterol ⇌ S-Adenosyl-L-homocysteine + Fecosterol + H+ in the cytosol. S-Adenosyl-L-methionine:zymosterol C-methyltransferase, encoded by WP_002267987.1 or SMU105_RS05015.
- S-Adenosyl-L-methionine + Cycloartenol ⇌ 24-Methylenecycloartanol + S-Adenosyl-L-homocysteine + H+ in the cytosol. S-Adenosyl-L-methionine: Cycloartenol Methyltransferase, encoded by WP_002267987.1 or SMU105_RS05015.
- Caffeoyl-CoA + Pelargonidin 3,5-di-beta-D-glucoside ⇌ CoA + H+ + Pelargonidin 3-glucoside 5-caffeoylglucoside in the cytosol. hydroxycinnamoyl-CoA:anthocyanidin 3,5-diglucoside 5-O-glucoside-6-O-hydroxycinnamoyltransferase, encoded by SMU105_RS00440.
- Caffeoyl-CoA + Delphinidin 3,5-diglucoside ⇌ CoA + Delphinidin 3-glucoside 5-caffoyl-glucoside + H+ in the cytosol. hydroxycinnamoyl-CoA:anthocyanidin 3,5-diglucoside 5-O-glucoside-6-O-hydroxycinnamoyltransferase, encoded by SMU105_RS00440.
- 4-coumaroyl-CoA(4-) + Pelargonidin 3,5-di-beta-D-glucoside ⇌ Pelargonidin 3-O-beta-D-glucoside 5-O-(6-coumaroyl-beta-D-glucoside) + CoA in the cytosol. hydroxycinnamoyl-CoA:anthocyanidin 3,5-diglucoside 5-O-glucoside-6-O-hydroxycinnamoyltransferase, encoded by SMU105_RS00440.
- 4-coumaroyl-CoA(4-) + Delphinidin 3,5-diglucoside ⇌ Delphinidin 3-O-beta-D-glucoside 5-O-(6-coumaroyl-beta-D-glucoside) + CoA in the cytosol. hydroxycinnamoyl-CoA:anthocyanidin 3,5-diglucoside 5-O-glucoside-6-O-hydroxycinnamoyltransferase, encoded by SMU105_RS00440.
- Caffeoyl-CoA + Cyanin ⇌ Cyanidin 3-glucoside 5-caffeoylglucoside + CoA + H+ in the cytosol. hydroxycinnamoyl-CoA:anthocyanidin 3,5-diglucoside 5-O-glucoside-6-O-hydroxycinnamoyltransferase, encoded by SMU105_RS00440.
- 4-coumaroyl-CoA(4-) + Cyanin ⇌ Cyanidin 3-O-beta-D-glucoside 5-O-(6-coumaroyl-beta-D-glucoside) + CoA in the cytosol. hydroxycinnamoyl-CoA:anthocyanidin 3,5-diglucoside 5-O-glucoside-6-O-hydroxycinnamoyltransferase, encoded by SMU105_RS00440.
- NAD+ + (R)-Mandelate ⇌ Benzoylformate + H+ + NADH in the cytosol. (R)-mandelate:NAD+ 2-oxidoreductase, encoded by SMU105_RS05210 or I6L88_RS04405 [WP_002263802.1].
- H2O + NAD+ + (R)-(+)-Citronellal ⇌ Citronellate + 2 H+ + NADH in the cytosol. (R)-(+)-Citronellal:NAD+ Oxidoreductase, encoded by SMU105_RS05210 or I6L88_RS04405 [WP_002263802.1].
- H2O + NAD+ + (S)-3,7-Dimethyloct-6-enal ⇌ Citronellate + 2 H+ + NADH in the cytosol. (S)-(-)-Citronellal:NAD+ Oxidoreductase, encoded by I6L88_RS04405 [WP_002263802.1] or SMU105_RS05210.
- NADP+ + Thiomorpholine 3-carboxylate ⇌ 3,4-Dehydrothiomorpholine-3-carboxylate + H+ + NADPH in the cytosol. thiomorpholine-3-carboxylate:NADP+ 5,6-oxidoreductase, encoded by I6L88_RS03975 [WP_002262251.1] or I6L88_RS09460 [WP_002263481.1] or I6L88_RS03970 [WP_002264275.1].
- NAD+ + Thiomorpholine 3-carboxylate ⇌ 3,4-Dehydrothiomorpholine-3-carboxylate + H+ + NADH in the cytosol. thiomorpholine-3-carboxylate:NAD+ 5,6-oxidoreductase, encoded by I6L88_RS03970 [WP_002264275.1] or I6L88_RS03975 [WP_002262251.1] or I6L88_RS09460 [WP_002263481.1].
- Violaxanthin ⇌ Neoxanthin in the cytosol. violaxanthin-neoxanthin isomerase (epoxide-opening), encoded by SMU105_RS05335 or I6L88_RS05645 [WP_002263325.1] or WP_002263410.1 or WP_002267816.1.
- 9-cis-Neoxanthin ⇌ 9-cis-Violaxanthin in the cytosol. violaxanthin-neoxanthin isomerase (epoxide-opening), encoded by SMU105_RS05335 or I6L88_RS05645 [WP_002263325.1] or WP_002263410.1 or WP_002267816.1.

Genes: WP_002267987.1, SMU105_RS05015, SMU105_RS00440, SMU105_RS05210, I6L88_RS04405, I6L88_RS03975, I6L88_RS09460, I6L88_RS03970, SMU105_RS05335, I6L88_RS05645, WP_002263410.1, WP_002267816.1